AGORA2 Escherichia coli MS 196 1: Heme synthesis
Organism: Escherichia coli MS 196 1
9 reactions and 10 genes.

1. Ferrochelatase, Cytosol
   Fe2+ + Protoporphyrin -> 2 H+ + Protoheme  (cytosol)
   Genes: HMPREF9551_RS16395

2. Heme O synthase, EC 2.5.1.-
   Farnesyl diphosphate + H2O + Protoheme -> Heme O + Diphosphate  (cytosol)
   Genes: HMPREF9551_RS12170

3. glutamate-1-semialdehyde aminotransferase, EC 5.4.3.8
   L-Glutamate 1-semialdehyde <-> 5-Amino-4-oxopentanoate  (cytosol)
   Genes: HMPREF9551_RS04825

4. Porphobilinogen Synthase, EC 4.2.1.24
   2 5-Amino-4-oxopentanoate -> 2 H2O + H+ + Porphobilinogen  (cytosol)
   Genes: HMPREF9551_RS11900

5. Hydroxymethylbilane Synthase, EC 2.5.1.61, 4.3.1.8
   H2O + 4 Porphobilinogen -> Hydroxymethylbilane + 4 Ammonium  (cytosol)
   Genes: HMPREF9551_RS03500

6. Uroporphyrinogen-Iii Synthase, EC 4.2.1.75
   Hydroxymethylbilane -> H2O + Uroporphyrinogen III  (cytosol)
   Genes: HMPREF9551_RS03505 or (WP_001275880.1 or HMPREF9551_RS19415)

7. Uroporphyrinogen Decarboxylase (Uroporphyrinogen Iii), EC 4.1.1.37
   4 H+ + Uroporphyrinogen III -> 4 CO2 + Coproporphyrinogen III  (cytosol)
   Genes: HMPREF9551_RS15880

8. Coproporphyrinogen Oxidase (O2 Required), EC 1.3.3.3
   Coproporphyrinogen III + 2 H+ + O2 -> 2 CO2 + 2 H2O + Protoporphyrinogen IX  (cytosol)
   Genes: HMPREF9551_RS15020

9. uroporphyrinogen decarboxylase (uroporphyrinogen I), EC 4.1.1.37
   UroporphyrinogenI + 4 H+ -> 4 CO2 + Coproporphyrinogen I  (cytosol)
   Genes: HMPREF9551_RS15880

Genes: HMPREF9551_RS15020, HMPREF9551_RS16395, HMPREF9551_RS04825, HMPREF9551_RS12170, HMPREF9551_RS03500, HMPREF9551_RS11900, HMPREF9551_RS03505, WP_001275880.1, HMPREF9551_RS19415, HMPREF9551_RS15880